Organism: Mus musculus
Category: Metabolic

Description
A triglyceride (TG, triacylglycerol, TAG, or triacylglyceride) is an ester derived from glycerol and three fatty acids. Triglycerides are the main constituents of body fat in humans and other animals, as well as vegetable fat. They are also present in the blood to enable the bidirectional transference of adipose fat and blood glucose from the liver, and are a major component of human skin oils (Wikipedia). De novo biosynthesis of triglycerides is also known as the phosphatidic acid pathway, and it is mainly associated with the liver and adipose tissue. All membrane-localized enzymes are coloured dark green in the image. First, dihydroxyacetone phosphate (or glycerone phosphate) from glycolysis is used by the cytosolic enzyme glycerol-3-phosphate dehydrogenase [NAD(+)] to synthesize sn-glycerol 3-phosphate. Second, the mitochondrial outer membrane enzyme glycerol-3-phosphate acyltransferase esterifies an acyl-group to the sn-1 position of sn-glycerol 3-phosphate to form 1-acyl-sn-glycerol 3-phosphate (lysophosphatidic acid or LPA). The next three steps are localized to the endoplasmic reticulum membrane. The enzyme 1-acyl-sn-glycerol-3-phosphate acyltransferase converts LPA into phosphatidic acid (1,2-diacyl-sn-glycerol 3-phosphate) by esterifying an acyl-group to the sn-2 position of the glycerol backbone. Next, magnesium-dependent phosphatidate phosphatase catalyzes the conversion of phosphatidic acid into diacylglycerol. Last, the enzyme diacylglycerol O-acyltransferase synthesizes triacylglycerol from diacylglycerol and a fatty acyl-CoA.

Steps
1. NADH + Dihydroxyacetone phosphate + Hydrogen Ion => NAD + Glycerol 3-phosphate; catalyst: Glycerol-3-phosphate dehydrogenase [NAD(+)], cytoplasmic (Gpd1)
2. Palmityl-CoA + Glycerol 3-phosphate => Coenzyme A + LPA(16:0/0:0); catalyst: Glycerol-3-phosphate acyltransferase 1, mitochondrial (Gpam)
3. Transport: LPA(16:0/0:0) [Mitochondrial Outer Membrane] => LPA(16:0/0:0) [Endoplasmic Reticulum Membrane]
4. LPA(16:0/0:0) + Adrenoyl-CoA => Coenzyme A + PA(16:0/22:4(7Z,10Z,13Z,16Z)); catalyst: 1-acyl-sn-glycerol-3-phosphate acyltransferase beta (Agpat2)
5. PA(16:0/22:4(7Z,10Z,13Z,16Z)) + Water => DG(16:0/22:4(7Z,10Z,13Z,16Z)/0:0) + Phosphate; catalyst: Phosphatidate phosphatase LPIN1 (Lpin1)
6. DG(16:0/22:4(7Z,10Z,13Z,16Z)/0:0) + Osbondoyl-CoA => Coenzyme A + TG(16:0/22:4(7Z,10Z,13Z,16Z)/22:5(4Z,7Z,10Z,13Z,16Z)); catalyst: Diacylglycerol O-acyltransferase 1 (Dgat1)

Linked pathways
Glycolysis via Dihydroxyacetone phosphate

Proteins
Diacylglycerol O-acyltransferase 1 (Dgat1, Q9Z2A7); Glycerol-3-phosphate acyltransferase 1, mitochondrial (Gpam, Q61586); Phosphatidate phosphatase LPIN1 (Lpin1, Q91ZP3); 1-acyl-sn-glycerol-3-phosphate acyltransferase beta (Agpat2, Q8K3K7); Glycerol-3-phosphate dehydrogenase [NAD(+)], cytoplasmic (Gpd1, P13707)

Metabolites
Adrenoyl-CoA; Coenzyme A; DG(16:0/22:4(7Z,10Z,13Z,16Z)/0:0); Dihydroxyacetone phosphate; Glycerol 3-phosphate; Hydrogen Ion; LPA(16:0/0:0); NAD; NADH; Osbondoyl-CoA; PA(16:0/22:4(7Z,10Z,13Z,16Z)); Palmityl-CoA; Phosphate; TG(16:0/22:4(7Z,10Z,13Z,16Z)/22:5(4Z,7Z,10Z,13Z,16Z)); Water

Pathway: De Novo Triacylglycerol Biosynthesis TG(16:0/22:4(7Z,10Z,13Z,16Z)/22:5(4Z,7Z,10Z,13Z,16Z)) (SMP0065452, PW066462)